One subsystem of CAG-269_sp904384245 (ParkinsonLab/Chicken_microbiome), a genome-scale metabolic model of an organism or community that the file does not name: 4 reactions and 1 gene.

- Maltose + Amylotriose <-> D-Glucose + Maltotetraose in the cytosol. Amylomaltase (maltotriose) (EC 3.2.1.33, 2.4.1.25, 2.4.1.3), encoded by k141_87_2095_146.
- Maltose + Maltotetraose <-> D-Glucose + Maltopentaose in the cytosol. Amylomaltase (maltotetraose) (EC 3.2.1.33, 2.4.1.25, 2.4.1.3), encoded by k141_87_2095_146.
- Maltose + Maltopentaose <-> D-Glucose + Maltohexaose in the cytosol. Amylomaltase (maltopentaose) (EC 3.2.1.33, 2.4.1.25, 2.4.1.3), encoded by k141_87_2095_146.
- Maltose + Maltohexaose <-> D-Glucose + Maltoheptaose in the cytosol. Amylomaltase (maltohexaose) (EC 3.2.1.33, 2.4.1.25, 2.4.1.3), encoded by k141_87_2095_146.

Subsystem: glycogen degradation I